Butanoate metabolism in Salmonella enterica subsp enterica serovar Enteritidis str 640631
Subsystem of AGORA2 Salmonella enterica subsp enterica serovar Enteritidis str 640631, a genome-scale metabolic model of Salmonella enterica subsp enterica serovar Enteritidis str 640631, version 2.01. It holds 12 reactions and 12 genes.

- (S)-3-hydroxybutanoyl-CoA(4-) <-> (R)-3-hydroxybutanoyl-CoA(4-) in the cytosol. (S)-3-Hydroxybutanoyl-coa[c] 3-epimerase (EC 5.1.2.3), encoded by (SEEE0631_RS32925 or SEEE0631_RS41995) or (SEEE0631_RS32925 or SEEE0631_RS41995).
- (R)-3-hydroxybutyrate + Nicotinamide adenine dinucleotide <-> Acetoacetate + proton + Nicotinamide adenine dinucleotide - reduced in the cytosol. (R)-3-Hydroxybutanoate:NAD+ oxidoreductase (EC 1.1.1.30), encoded by SEEE0631_RS43755.
- Acetoacetate <-> 3-Butynoate + Water in the cytosol. Acetoacetate hydro-lyase, encoded by WP_000157764.1.
- Acetoacetyl-CoA + Acetate <-> Acetoacetate + Acetyl-CoA in the cytosol. Acetyl-CoA:acetoacetyl-CoA transferase, reversible (EC 2.8.3.8), encoded by SEEE0631_RS29305 and SEEE0631_RS29305.
- 4-Hydroxybutanoate + Acetyl-CoA <-> 4-Hydroxybutyryl-CoA + Acetate in the cytosol. acetyl-CoA: 4-hydroxybutanoate CoA transferase (EC 2.8.3.-), encoded by SEEE0631_RS44785.
- Acetate + Butanoyl-CoA <-> Acetyl-CoA + Butyrate in the cytosol. Acetyl-CoA:butyrate-CoA transferase, reversible (EC 2.8.3.8), encoded by SEEE0631_RS29305 and SEEE0631_RS29305.
- Glutaconoyl-CoA <-> crotonoyl-CoA(4-) + Carbon dioxide in the cytosol. Glutaconyl-1-CoA carboxy-lyase, encoded by WP_001180860.1.
- crotonoyl-CoA(4-) + proton + Nicotinamide adenine dinucleotide - reduced <-> Butanoyl-CoA + Nicotinamide adenine dinucleotide in the cytosol. acyl-CoA dehydrogenase (butanoyl-CoA) (EC 1.3.8.1), encoded by SEEE0631_RS41410.
- Flavin adenine dinucleotide oxidized + glutaryl-CoA(5-) + proton -> crotonoyl-CoA(4-) + Carbon dioxide + Flavin adenine dinucleotide reduced in the cytosol. glutaryl-CoA dehydrogenase (EC 1.3.8.6), no gene assigned.
- Hydroxymethylglutaryl-CoA -> Acetoacetate + Acetyl-CoA in the cytosol. Hydroxymethylglutaryl-CoA lyase (EC 4.1.3.4), encoded by SEEE0631_RS44795.
- Water + Nicotinamide adenine dinucleotide + Succinic semialdehyde <-> 2 proton + Nicotinamide adenine dinucleotide - reduced + Succinate in the cytosol. succinate-semialdehyde dehydrogenase (NAD), reversible (EC 1.2.1.16, 1.2.1.24), encoded by SEEE0631_RS37060 or SEEE0631_RS25250.
- Water + Nicotinamide adenine dinucleotide phosphate + Succinic semialdehyde <-> 2 proton + Nicotinamide adenine dinucleotide phosphate - reduced + Succinate in the cytosol. succinate-semialdehyde dehydrogenase (NADP), reversible (EC 1.2.1.16), encoded by SEEE0631_RS43135.

Genes: SEEE0631_RS32925, SEEE0631_RS41995, WP_000157764.1, SEEE0631_RS29305, SEEE0631_RS44785, SEEE0631_RS41410, SEEE0631_RS43755, WP_001180860.1, SEEE0631_RS44795, SEEE0631_RS37060, SEEE0631_RS25250, SEEE0631_RS43135